Pathway: Chloroalkane and chloroalkene degradation - Bartonella henselae BM1374165
KEGG pathway bhs00625
Organism: Bartonella henselae BM1374165 (Prokaryotes > Bacteria > Alphaproteobacteria > Bartonella)
Derived from the reference map by orthology, which does not show that the pathway is active here.
Class: Metabolism > Xenobiotics biodegradation and metabolism

## Reactions
* Chloroacetaldehyde => Chloroacetic acid. Chloroacetaldehyde + NAD+ + H2O <=> Chloroacetic acid + NADH + H+ (R05286, EC 1.2.1.3). Catalysed by aldehyde dehydrogenase (NAD+): aldA (BM1374165_00361).
* trans-3-Chloroallyl aldehyde => trans-3-Chloroacrylic acid. trans-3-Chloroallyl aldehyde + H2O <=> trans-3-Chloroacrylic acid + 2 H+ (R05237, EC 1.2.1.3). Catalysed by aldehyde dehydrogenase (NAD+): aldA.
* cis-3-Chloroallyl aldehyde => cis-3-Chloroacrylic acid. cis-3-Chloroallyl aldehyde + H2O <=> cis-3-Chloroacrylic acid + 2 H+ (R05238, EC 1.2.1.3). Catalysed by aldehyde dehydrogenase (NAD+): aldA.
